Xanthomonas_campestris_pv._campestris_str._ATCC_33913_SEED_model (yw595/SEED): Exchange and demand reactions
Organism: Xanthomonas campestris pv. campestris str. ATCC 33913
74 reactions.

Boundary reactions, extracellular, both ways: Thiamine phosphate; L-Methionine S-oxide; Urea; Uridine; Deoxyinosine; Na+_Na; H2S2O3; HYXN; Thymidine; Deoxycytidine; Choline; Maltose; Ca2+; H2O; D-Glucose; Deoxyuridine; Glucuronate; Fumarate; Myristic acid; L-Methionine; D-Serine; Sulfate; Succinate; D-Alanine; D-Fructose; Cytidine; L-Glutamate; Phosphate; Nitrite; Glycerol; NH3; L-Lysine; D-Methionine; Fe2+; Aminoethanol; Mn2+; Mg_Mg; D-Mannose; PPi; L-Serine; ocdca; Taurine; H+; Zn2+; Co2+; D-Glucarate; Xylose; Deoxyadenosine; L-Proline; Nicotinamide ribonucleotide; O2; Cu2+; Glycine; Palmitate; Cd2+; Molybdate; Cbl; CO2; K+; L-methionine R-oxide; D-Galacturonate; Spermidine; BET; D-Mucic acid; Cl-; Adenosine; L-Malate; Deoxyguanosine; fe3; L-Arabinose; Putrescine; Nitrate; Inosine.
Boundary reactions, cytosol, both ways: Biomass.